# Carbon metabolism - Lactobacillus crispatus
KEGG pathway lcr01200
Organism: Lactobacillus crispatus (Prokaryotes > Bacteria > Bacilli > Lactobacillus)
The steps and any description are KEGG's general ones. This genome's genes are matched to them by orthology.
Class: Pathway map

Carbon metabolism is the most basic aspect of life. This map presents an overall view of central carbon metabolism, where the number of carbons is shown for each compound denoted by a circle, excluding a cofactor (CoA, CoM, THF, or THMPT) that is replaced by an asterisk. The map contains carbon utilization pathways of glycolysis (map00010), pentose phosphate pathway (map00030), and citrate cycle (map00020), and six known carbon fixation pathways (map00710 and map00720) as well as some pathways of methane metabolism (map00680). The six carbon fixation pathways are: (1) reductive pentose phosphate cycle (Calvin cycle) in plants and cyanobacteria that perform oxygenic photosynthesis, (2) reductive citrate cycle in photosynthetic green sulfur bacteria and some chemolithoautotrophs, (3) 3-hydroxypropionate bi-cycle in photosynthetic green nonsulfur bacteria, two variants of 4-hydroxybutyrate pathways in Crenarchaeota called (4) hydroxypropionate-hydroxybutyrate cycle and (5) dicarboxylate-hydroxybutyrate cycle, and (6) reductive acetyl-CoA pathway in methanogenic bacteria.

Glycolysis, core module involving three-carbon compounds (module M00002, complete in this genome):
(1) Glycerone phosphate <=> D-Glyceraldehyde 3-phosphate. D-Glyceraldehyde 3-phosphate <=> Glycerone phosphate (R01015, EC 5.3.1.1). Catalysed by triosephosphate isomerase (TIM): tpiA (LCRIS_00709).
(2) D-Glyceraldehyde 3-phosphate <=> 3-Phospho-D-glyceroyl phosphate. D-Glyceraldehyde 3-phosphate + Orthophosphate + NAD+ <=> 3-Phospho-D-glyceroyl phosphate + NADH + H+ (R01061, EC 1.2.1.12). Catalysed by glyceraldehyde 3-phosphate dehydrogenase (phosphorylating): gapA (LCRIS_00707).
(3) 3-Phospho-D-glyceroyl phosphate <=> 3-Phospho-D-glycerate. ATP + 3-Phospho-D-glycerate <=> ADP + 3-Phospho-D-glyceroyl phosphate (R01512, EC 2.7.2.3). Catalysed by phosphoglycerate kinase: pgk (LCRIS_00708).
(4) 3-Phospho-D-glycerate <=> 2-Phospho-D-glycerate. 2-Phospho-D-glycerate <=> 3-Phospho-D-glycerate (R01518, EC 5.4.2.11). Catalysed by 2,3-bisphosphoglycerate-dependent phosphoglycerate mutase: gpmA1 (LCRIS_00190), gpmA2 (LCRIS_00340), LCRIS_01235.
(5) 2-Phospho-D-glycerate <=> Phosphoenolpyruvate. 2-Phospho-D-glycerate <=> Phosphoenolpyruvate + H2O (R00658, EC 4.2.1.11). Catalysed by enolase 1/2/3: eno (LCRIS_00903).
(6) Phosphoenolpyruvate => Pyruvate. ATP + Pyruvate <=> ADP + Phosphoenolpyruvate (R00200, EC 2.7.1.40). Catalysed by pyruvate kinase: pyk (LCRIS_01008).

Pentose phosphate pathway, oxidative phase, glucose-6P => ribulose-5P (module M00006, complete in this genome):
(1) beta-D-Glucose 6-phosphate => D-Glucono-1,5-lactone 6-phosphate. beta-D-Glucose 6-phosphate + NADP+ <=> D-Glucono-1,5-lactone 6-phosphate + NADPH + H+ (R02736, EC 1.1.1.363, 1.1.1.49). Catalysed by glucose-6-phosphate 1-dehydrogenase: zwf (LCRIS_00410). Alternatively: beta-D-Glucose 6-phosphate + NAD+ <=> D-Glucono-1,5-lactone 6-phosphate + NADH + H+ (R10907, EC 1.1.1.363). Catalysed by glucose-6-phosphate 1-dehydrogenase: zwf.
(2) D-Glucono-1,5-lactone 6-phosphate => 6-Phospho-D-gluconate. D-Glucono-1,5-lactone 6-phosphate + H2O <=> 6-Phospho-D-gluconate (R02035, EC 3.1.1.31). Catalysed by 6-phosphogluconolactonase: pgl (LCRIS_00663).
(3) 6-Phospho-D-gluconate => D-Ribulose 5-phosphate. 6-Phospho-D-gluconate + NADP+ <=> D-Ribulose 5-phosphate + CO2 + NADPH + H+ (R01528, EC 1.1.1.44). Catalysed by 6-phosphogluconate dehydrogenase: gnd (LCRIS_02017). Alternatively: 6-Phospho-D-gluconate + NAD+ <=> D-Ribulose 5-phosphate + CO2 + NADH + H+ (R10221, EC 1.1.1.343). Catalysed by 6-phosphogluconate dehydrogenase: gnd.

Phosphate acetyltransferase-acetate kinase pathway, acetyl-CoA => acetate (module M00579, complete in this genome):
(1) Acetyl-CoA <=> Acetyl phosphate. Acetyl-CoA + Orthophosphate <=> CoA + Acetyl phosphate (R00230, EC 2.3.1.8). Catalysed by phosphate acetyltransferase: pta (LCRIS_00713).
(2) Acetyl phosphate <=> Acetate. ATP + Acetate <=> ADP + Acetyl phosphate (R00315, EC 2.7.2.1). Catalysed by acetate kinase: ackA1 (LCRIS_00746), ackA2 (LCRIS_01389), ackA3 (LCRIS_01899).

Glycolysis (Embden-Meyerhof pathway), glucose => pyruvate (module M00001, partly present):
(1) alpha-D-Glucose => alpha-D-Glucose 6-phosphate. Reaction R01786 or R02189 or R09085. No gene is listed for this step.
(2) alpha-D-Glucose 6-phosphate <=> D-Fructose 6-phosphate (R13199, EC 5.3.1.9). Catalysed by glucose-6-phosphate isomerase: pgi (LCRIS_00755).
(3) D-Fructose 6-phosphate => D-Fructose 1,6-bisphosphate. ATP + D-Fructose 6-phosphate <=> ADP + D-Fructose 1,6-bisphosphate (R00756, EC 2.7.1.11). Catalysed by 6-phosphofructokinase 1: pfk (LCRIS_01007).
(4) D-Fructose 1,6-bisphosphate <=> Glycerone phosphate + D-Glyceraldehyde 3-phosphate (R01068, EC 4.1.2.13). Catalysed by fructose-bisphosphate aldolase, class II: fbaA (LCRIS_01622).
(5) Glycerone phosphate <=> D-Glyceraldehyde 3-phosphate. Reaction R01015 (tpiA), as in step 1 of module M00002.
(6) D-Glyceraldehyde 3-phosphate <=> 3-Phospho-D-glyceroyl phosphate. Reaction R01061 (gapA), as in step 2 of module M00002.
(7) 3-Phospho-D-glyceroyl phosphate <=> 3-Phospho-D-glycerate. Reaction R01512 (pgk), as in step 3 of module M00002.
(8) 3-Phospho-D-glycerate <=> 2-Phospho-D-glycerate. Reaction R01518 (gpmA1, gpmA2, LCRIS_01235), as in step 4 of module M00002.
(9) 2-Phospho-D-glycerate <=> Phosphoenolpyruvate. Reaction R00658 (eno), as in step 5 of module M00002.
(10) Phosphoenolpyruvate => Pyruvate. Reaction R00200 (pyk), as in step 6 of module M00002.

Pentose phosphate pathway (Pentose phosphate cycle) (module M00004, partly present):
(1) beta-D-Glucose 6-phosphate => D-Glucono-1,5-lactone 6-phosphate. Reaction R02736 (zwf), as in step 1 of module M00006. Alternatively: Reaction R10907 (zwf), as in step 1 of module M00006.
(2) D-Glucono-1,5-lactone 6-phosphate => 6-Phospho-D-gluconate. Reaction R02035 (pgl), as in step 2 of module M00006.
(3) 6-Phospho-D-gluconate => D-Ribulose 5-phosphate. Reaction R01528 (gnd), as in step 3 of module M00006. Alternatively: Reaction R10221 (gnd), as in step 3 of module M00006.
(4) D-Ribulose 5-phosphate <=> D-Xylulose 5-phosphate (R01529, EC 5.1.3.1). Catalysed by ribulose-phosphate 3-epimerase: rpe1 (LCRIS_01326), rpe2 (LCRIS_01586).
(5) From the product of step 3: D-Ribulose 5-phosphate <=> D-Ribose 5-phosphate. D-Ribose 5-phosphate <=> D-Ribulose 5-phosphate (R01056, EC 5.3.1.6). Catalysed by ribose 5-phosphate isomerase A: rpiA1 (LCRIS_00506), rpiA2 (LCRIS_00596), rpiA3 (LCRIS_01585).
(6) D-Ribose 5-phosphate + D-Xylulose 5-phosphate <=> Sedoheptulose 7-phosphate + D-Glyceraldehyde 3-phosphate. Reaction R01641. No gene is listed for this step.
(7) Sedoheptulose 7-phosphate + D-Glyceraldehyde 3-phosphate <=> D-Erythrose 4-phosphate + D-Fructose 6-phosphate. Reaction R08575. No gene is listed for this step.
(8) D-Erythrose 4-phosphate + D-Xylulose 5-phosphate <=> D-Fructose 6-phosphate + D-Glyceraldehyde 3-phosphate. Reaction R01067. No gene is listed for this step.
(9) D-Fructose 6-phosphate <=> alpha-D-Glucose 6-phosphate. Reaction R13199 (pgi), as in step 2 of module M00001.
(10) alpha-D-Glucose 6-phosphate <=> beta-D-Glucose 6-phosphate (R02739, EC 5.3.1.9). Catalysed by glucose-6-phosphate isomerase: pgi.

C4-dicarboxylic acid cycle, phosphoenolpyruvate carboxykinase type (module M00170, partly present):
(1) Phosphoenolpyruvate => Oxaloacetate. Orthophosphate + Oxaloacetate <=> H2O + Phosphoenolpyruvate + CO2 (R00345, EC 4.1.1.31). Catalysed by phosphoenolpyruvate carboxylase: ppc (LCRIS_01981).
(2) Oxaloacetate <=> L-Aspartate. Reaction R00355. No gene is listed for this step.
(3) L-Aspartate <=> Oxaloacetate. Reaction R00355. No gene is listed for this step.
(4) Oxaloacetate => Phosphoenolpyruvate. ATP + Oxaloacetate <=> ADP + Phosphoenolpyruvate + CO2 (R00341, EC 4.1.1.49). Catalysed by phosphoenolpyruvate carboxykinase (ATP): pckA (LCRIS_00475).

Further reactions:
- Fumarate <=> (S)-Malate. (S)-Malate <=> Fumarate + H2O (R01082, EC 4.2.1.2). Catalysed by fumarate hydratase, class II: fumC (LCRIS_00961).
- Acetoacetyl-CoA <=> Acetyl-CoA. 2 Acetyl-CoA <=> CoA + Acetoacetyl-CoA (R00238, EC 2.3.1.9). Catalysed by acetyl-CoA C-acetyltransferase: atoB (LCRIS_00630).
- Pyruvate => Phosphoenolpyruvate. ATP + Pyruvate + H2O <=> AMP + Phosphoenolpyruvate + Orthophosphate (R00199, EC 2.7.9.2). Catalysed by pyruvate, water dikinase: ppsA (LCRIS_01560).
- D-Erythrose 4-phosphate + Glycerone phosphate => Sedoheptulose 1,7-bisphosphate. Sedoheptulose 1,7-bisphosphate <=> Glycerone phosphate + D-Erythrose 4-phosphate (R01829, EC 4.1.2.13). Catalysed by fructose-bisphosphate aldolase, class II: fbaA.
- Glycine => L-Serine. 5,10-Methylenetetrahydrofolate + Glycine + H2O <=> Tetrahydrofolate + L-Serine (R00945, EC 2.1.2.1). Catalysed by glycine hydroxymethyltransferase: glyA (LCRIS_00264).
- Formate + Tetrahydrofolate => 10-Formyltetrahydrofolate. Tetrahydrofolate + Formate + ATP <=> ADP + Orthophosphate + 10-Formyltetrahydrofolate (R00943, EC 6.3.4.3). Catalysed by formate--tetrahydrofolate ligase: fhs (LCRIS_01127).
- 10-Formyltetrahydrofolate => 5,10-Methenyltetrahydrofolate. 5,10-Methenyltetrahydrofolate + H2O <=> 10-Formyltetrahydrofolate + H+ (R01655, EC 3.5.4.9). Catalysed by methylenetetrahydrofolate dehydrogenase (NADP+) / methenyltetrahydrofolate cyclohydrolase: folD (LCRIS_01341).
- 5,10-Methenyltetrahydrofolate => 5,10-Methylenetetrahydrofolate. 5,10-Methylenetetrahydrofolate + NADP+ <=> 5,10-Methenyltetrahydrofolate + NADPH (R01220, EC 1.5.1.5). Catalysed by methylenetetrahydrofolate dehydrogenase (NADP+) / methenyltetrahydrofolate cyclohydrolase: folD.
- 2-Dehydro-3-deoxy-6-phospho-D-gluconate <=> D-Glyceraldehyde 3-phosphate + Pyruvate (R05605, EC 4.1.2.14). Catalysed by 2-dehydro-3-deoxyphosphogluconate aldolase / (4S)-4-hydroxy-2-oxoglutarate aldolase: eda (LCRIS_01552).
- D-Ribose 5-phosphate <=> 5-Phospho-alpha-D-ribose 1-diphosphate. ATP + D-Ribose 5-phosphate <=> AMP + 5-Phospho-alpha-D-ribose 1-diphosphate (R01049, EC 2.7.6.1). Catalysed by ribose-phosphate pyrophosphokinase: prs1 (LCRIS_00122), prs2 (LCRIS_00226).
- alpha-D-Glucose 6-phosphate <=> beta-D-Fructose 6-phosphate (R02740, EC 5.3.1.9). Catalysed by glucose-6-phosphate isomerase: pgi.
- L-Serine => Ammonia + Pyruvate. L-Serine <=> Pyruvate + Ammonia (R00220, EC 4.3.1.17). Catalysed by L-serine dehydratase: sdaB (LCRIS_01380), sdaA (LCRIS_01381).
- Ammonia => Carbamoyl phosphate. ATP + Ammonia + HCO3- <=> ADP + Carbamoyl phosphate + H2O (R00150, EC 2.7.2.2). Catalysed by carbamate kinase: arcC (LCRIS_01247).
- D-Gluconic acid => 6-Phospho-D-gluconate. ATP + D-Gluconic acid <=> ADP + 6-Phospho-D-gluconate (R01737, EC 2.7.1.12). Catalysed by gluconokinase: gntK (LCRIS_00354).

Modules complete in this genome:
- Glycolysis, core module involving three-carbon compounds (M00002)
- PRPP biosynthesis, ribose-5P => PRPP (M00005)
- Pentose phosphate pathway, oxidative phase, glucose-6P => ribulose-5P (M00006)
- Phosphate acetyltransferase-acetate kinase pathway, acetyl-CoA => acetate (M00579)
